Brevundimonas-naejangsanensis (paromita98/RECONSTRUCTION-OF-GENOME-SCALE-METABOLIC-MODEL): THIAZOLE-SYN-GS1
Organism: Brevundimonas naejangsanensis
4 reactions and 4 genes.

- H+ + Pyruvate + Glyceraldehyde3-phosphate -> CO2 + 1-deoxy-D-xylulose5-phosphate in the cytosol. 1-Deoxy-D-xylulose-5-phosphate pyruvate-lyase (carboxylating) (EC 2.2.1.7, 4.1.3.37), encoded by NZ_CP032707_1_310240_308357.
- 1-deoxy-D-xylulose5-phosphate + C-terminal Gly-NH-CH(2)-C(O)SH residue + Iminoglycine -> 2 H2O + (2R,5Z)-4-methyl-5-[2-(phosphonatooxy)ethylidene]-2,5-dihydro-1,3-thiazole-2-carboxylate + C-terminal Gly-Gly residue in the cytosol. thiazole synthase (EC 2.8.1.10), encoded by NZ_CP032707_1_2990089_2989322.
- L-Cysteine + a [ThiI sulfur-carrier protein]-L-cysteine -> L-Alanine + a ThiI persulfide in the cytosol. RXN-9787 (EC 2.8.1.7), encoded by NZ_CP032707_1_2604035_2605090 or NZ_CP032707_1_2608622_2609809.
- 2 Reducedferredoxin + a ThiI persulfide + Adenylated-ThiS-Proteins -> AMP + 2 Oxidizedferredoxin + a [ThiI sulfur-carrier protein]-L-cysteine + C-terminal Gly-NH-CH(2)-C(O)SH residue in the cytosol. RXN-9788 (EC 2.8.1.7), encoded by NZ_CP032707_1_2604035_2605090 or NZ_CP032707_1_2608622_2609809.

Genes: NZ_CP032707_1_310240_308357, NZ_CP032707_1_2604035_2605090, NZ_CP032707_1_2608622_2609809, NZ_CP032707_1_2990089_2989322